A KEGG organism pathway
Organism: Tatumella ptyseos (Prokaryotes > Bacteria > Enterobacteria > Tatumella) (part 7 of 8)
Genes are placed on KEGG's reference pathway by orthology. The organism may not use every step.

Further reactions
  UMP <=> UTP. UTP + H2O <=> UMP + Diphosphate (R00662, EC 3.6.1.9, 3.6.1.-). Catalysed by nucleoside triphosphate diphosphatase: mazG; nucleoside triphosphate pyrophosphatase: yhdE_1; UTP pyrophosphatase: NCTC11468_01921.
  UMP <=> Uridine. UMP + H2O <=> Uridine + Orthophosphate (R00963, EC 3.1.3.5, 3.1.3.-). Catalysed by 5'-nucleotidase: nagD; 5'/3'-nucleotidase: surE; pyrimidine 5'-nucleotidase: yjjG.
  UMP <=> Uracil. UMP + Diphosphate <=> Uracil + 5-Phospho-alpha-D-ribose 1-diphosphate (R00966, EC 2.4.2.9). Catalysed by uracil phosphoribosyltransferase: upp (NCTC11468_02733).
  UMP <=> Uridine. UTP + Uridine <=> UDP + UMP (R00967). Catalysed by uridine kinase: udk.
  UMP <=> Uridine. GTP + Uridine <=> GDP + UMP (R00968, EC 2.7.1.48). Catalysed by uridine kinase: udk.
  UMP <=> Uridine. ITP + Uridine <=> IDP + UMP (R00970). Catalysed by uridine kinase: udk.
  UMP <=> Uridine. dGTP + Uridine <=> dGDP + UMP (R01880). Catalysed by uridine kinase: udk.
  UMP <=> Uridine. dTTP + Uridine <=> dTDP + UMP (R02097). Catalysed by uridine kinase: udk.
  UMP <=> Uridine. dCTP + Uridine <=> dCDP + UMP (R02327). Catalysed by uridine kinase: udk.
  UMP <=> Uridine. dUTP + Uridine <=> dUDP + UMP (R02332). Catalysed by uridine kinase: udk.
  UMP <=> Uracil. UMP + H2O <=> Uracil + D-Ribose 5-phosphate (R12955, EC 3.2.2.10). Catalysed by pyrimidine/purine-5'-nucleotide nucleosidase: ygdH.
  Riboflavin <=> FMN. FMN + H2O <=> Riboflavin + Orthophosphate (R00548, EC 3.1.3.102, 3.1.3.2). Catalysed by 4-phytase / acid phosphatase: appA (NCTC11468_02898); acid phosphatase (class B): aphA_1 (NCTC11468_03498); acid phosphatase (class A): phoC_2 (NCTC11468_01827); FMN hydrolase / 5-amino-6-(5-phospho-D-ribitylamino)uracil phosphatase: yfnB.
  Thiamin diphosphate <=> Thiamin monophosphate. Thiamin diphosphate + H2O <=> Thiamin monophosphate + Orthophosphate (R00615, EC 3.6.1.-). Catalysed by ribosome biogenesis GTPase / thiamine phosphate phosphatase: rsgA.
  Thiamin diphosphate <=> Thiamin triphosphate. Thiamin diphosphate + ADP <=> Thiamin triphosphate + AMP (R11319, EC 2.7.4.3). Catalysed by adenylate kinase: adk.
  Inositol 1-phosphate <=> myo-Inositol. Inositol 1-phosphate + H2O <=> myo-Inositol + Orthophosphate (R01185, EC 3.1.3.25). Catalysed by myo-inositol-1(or 4)-monophosphatase: suhB.
  Menaquinone <=> Menaquinol. Menaquinone + H+ + NADH <=> Menaquinol + NAD+ (R02964, EC 1.6.5.2). Catalysed by NAD(P)H dehydrogenase (quinone): wrbA_1 (NCTC11468_00215), wrbA_2 (NCTC11468_01963).
  2-Polyprenyl-6-methoxyphenol <=> 2-Polyprenyl-6-methoxy-1,4-benzoquinone. 2-Polyprenyl-6-methoxyphenol + Oxygen <=> 2-Polyprenyl-6-methoxy-1,4-benzoquinone + H2O (R08773, EC 1.14.13.-). Catalysed by 2-octaprenyl-6-methoxyphenol hydroxylase: ubiH.
  2-Polyprenyl-6-methoxy-1,4-benzoquinone <=> 2-Polyprenyl-3-methyl-6-methoxy-1,4-benzoquinone. 2-Polyprenyl-6-methoxy-1,4-benzoquinone + S-Adenosyl-L-methionine <=> 2-Polyprenyl-3-methyl-6-methoxy-1,4-benzoquinone + S-Adenosyl-L-homocysteine (R08774). Catalysed by demethylmenaquinone methyltransferase / 2-methoxy-6-polyprenyl-1,4-benzoquinol methylase: ubiE.
  2-Polyprenyl-3-methyl-6-methoxy-1,4-benzoquinone <=> 2-Polyprenyl-3-methyl-5-hydroxy-6-methoxy-1,4-benzoquinone. 2-Polyprenyl-3-methyl-6-methoxy-1,4-benzoquinone + Reduced acceptor + Oxygen <=> 2-Polyprenyl-3-methyl-5-hydroxy-6-methoxy-1,4-benzoquinone + Acceptor + H2O (R08775, EC 1.14.13.-). Catalysed by 3-demethoxyubiquinol 3-hydroxylase: ubiF_2.
  Links Ubiquinol and Ubiquinone. 2 Ubiquinol + Oxygen + 4 H+ <=> 2 Ubiquinone + 2 H2O + 4 H+ (R11325, EC 7.1.1.7). Catalysed by cytochrome bd ubiquinol oxidase subunit I: cydA_2 (NCTC11468_01219), cydA_3 (NCTC11468_02648); cytochrome bd ubiquinol oxidase subunit II: cydB (NCTC11468_01220), NCTC11468_02647.
  Links Ubiquinol and Ubiquinone. 2 Ubiquinol + Oxygen + 8 H+ <=> 2 Ubiquinone + 2 H2O + 8 H+ (R11335, EC 7.1.1.3). Catalysed by cytochrome o ubiquinol oxidase subunit II: cyoA (NCTC11468_01055); cytochrome o ubiquinol oxidase subunit I: cyoB (NCTC11468_01054).
  L-Homocysteine <=> L-Methionine. S-Methyl-L-methionine + L-Homocysteine <=> 2 L-Methionine (R11063, EC 2.1.1.10). Catalysed by homocysteine S-methyltransferase: mmuM_2 (NCTC11468_03571).
  meso-2,6-Diaminoheptanedioate <=> UDP-N-acetylmuramoyl-L-alanyl-gamma-D-glutamyl-meso-2,6-diaminopimelate. ATP + UDP-N-acetylmuramoyl-L-alanyl-D-glutamate + meso-2,6-Diaminoheptanedioate <=> ADP + Orthophosphate + UDP-N-acetylmuramoyl-L-alanyl-gamma-D-glutamyl-meso-2,6-diaminopimelate (R02788, EC 6.3.2.13). Catalysed by UDP-N-acetylmuramoyl-L-alanyl-D-glutamate--2,6-diaminopimelate ligase: murE (NCTC11468_03100).
  UDP-N-acetylmuramoyl-L-alanyl-D-glutamyl-6-carboxy-L-lysyl-D-alanyl-D-alanine <=> Undecaprenyl-diphospho-N-acetylmuramoyl-L-alanyl-D-glutamyl-meso-2,6-diaminopimeloyl-D-alanyl-D-alanine. UDP-N-acetylmuramoyl-L-alanyl-D-glutamyl-6-carboxy-L-lysyl-D-alanyl-D-alanine + di-trans,poly-cis-Undecaprenyl phosphate <=> UMP + Undecaprenyl-diphospho-N-acetylmuramoyl-L-alanyl-D-glutamyl-meso-2,6-diaminopimeloyl-D-alanyl-D-alanine (R05630, EC 2.7.8.13). Catalysed by phospho-N-acetylmuramoyl-pentapeptide-transferase: mraY (NCTC11468_03097).
  Undecaprenyl-diphospho-N-acetylmuramoyl-L-alanyl-D-glutamyl-meso-2,6-diaminopimeloyl-D-alanyl-D-alanine <=> Undecaprenyl-diphospho-N-acetylmuramoyl-(N-acetylglucosamine)-L-alanyl-D-glutamyl-meso-2,6-diaminopimeloyl-D-alanyl-D-alanine. Undecaprenyl-diphospho-N-acetylmuramoyl-L-alanyl-D-glutamyl-meso-2,6-diaminopimeloyl-D-alanyl-D-alanine + UDP-N-acetyl-alpha-D-glucosamine <=> Undecaprenyl-diphospho-N-acetylmuramoyl-(N-acetylglucosamine)-L-alanyl-D-glutamyl-meso-2,6-diaminopimeloyl-D-alanyl-D-alanine + UDP (R05032, EC 2.4.1.227). Catalysed by UDP-N-acetylglucosamine--N-acetylmuramyl-(pentapeptide) pyrophosphoryl-undecaprenol N-acetylglucosamine transferase: murG (NCTC11468_03093).
  UDP-glucose <=> D-Glucose 1-phosphate. UDP-glucose + H2O <=> UMP + D-Glucose 1-phosphate (R00287, EC 3.6.1.9). Catalysed by nucleoside triphosphate diphosphatase: mazG.
  Sucrose <=> D-Glucose + D-Fructose. Sucrose + H2O <=> D-Fructose + D-Glucose (R00801, EC 3.2.1.26). Catalysed by beta-fructofuranosidase: sacA_1 (NCTC11468_00426), sacA_2 (NCTC11468_02900).
  D-Glucose <=> Sucrose. D-Glucose + Levan <=> Sucrose + Levan (R05140, EC 2.4.1.10). Catalysed by levansucrase: sacB_1 (NCTC11468_00495), sacB_2 (NCTC11468_00497).
  alpha,alpha-Trehalose <=> D-Glucose. alpha,alpha-Trehalose + H2O <=> 2 D-Glucose (R00010, EC 3.2.1.28). Catalysed by alpha,alpha-trehalase: treF_2 (NCTC11468_00708).
  UDP-glucose <=> alpha,alpha'-Trehalose 6-phosphate. UDP-glucose + alpha-D-Glucose 6-phosphate <=> UDP + alpha,alpha'-Trehalose 6-phosphate (R02737, EC 2.4.1.15). Catalysed by trehalose 6-phosphate synthase: otsA (NCTC11468_02135).
  alpha,alpha'-Trehalose 6-phosphate <=> D-Glucose. H2O + alpha,alpha'-Trehalose 6-phosphate <=> D-Glucose + D-Glucose 6-phosphate (R00837, EC 3.2.1.93). Catalysed by trehalose-6-phosphate hydrolase: treA_2 (NCTC11468_01751).
  Cellobiose <=> D-Glucose. Cellobiose + H2O <=> 2 D-Glucose (R00306, EC 3.2.1.21). Catalysed by beta-glucosidase: bglX_3.
  Cellodextrin <=> Cellobiose. Cellodextrin + (n-2) H2O <=> (n-2) D-Glucose + Cellobiose (R02887, EC 3.2.1.21). Catalysed by beta-glucosidase: bglX_3.
  beta-D-Glucoside <=> D-Glucose. beta-D-Glucoside + H2O <=> D-Glucose + ROH (R03527, EC 3.2.1.21). Catalysed by beta-glucosidase: bglX_3.
  D-Glucuronolactone <=> D-Glucarate. D-Glucuronolactone + NAD+ + 2 H2O <=> D-Glucarate + NADH + H+ (R02957, EC 1.2.1.3). Catalysed by aldehyde dehydrogenase (NAD+): puuC_1, puuC_3.
  O-Succinyl-L-homoserine <=> 2-Oxobutanoate. O-Succinyl-L-homoserine + H2O <=> 2-Oxobutanoate + Succinate + Ammonia (R00999, EC 2.5.1.48). Catalysed by cystathionine gamma-synthase: metB.
  O-Succinyl-L-homoserine <=> L-Homocysteine. O-Succinyl-L-homoserine + Hydrogen sulfide <=> L-Homocysteine + Succinate (R01288, EC 2.5.1.48). Catalysed by cystathionine gamma-synthase: metB.
  Indole-3-acetaldehyde <=> Indole-3-acetate. Indole-3-acetaldehyde + NAD+ + H2O <=> Indole-3-acetate + NADH + H+ (R02678, EC 1.2.1.3). Catalysed by aldehyde dehydrogenase (NAD+): puuC_1, puuC_3.
  (Indol-3-yl)acetamide <=> Indole-3-acetate. (Indol-3-yl)acetamide + H2O <=> Indole-3-acetate + Ammonia (R03096, EC 3.5.1.4). Catalysed by amidase: NCTC11468_00689, gatA_4.
  3-Hydroxyanthranilate <=> Cinnavalininate. 2 3-Hydroxyanthranilate + 4 Oxygen <=> Cinnavalininate + 2 Superoxide + 2 Hydrogen peroxide + 2 H+ (R02670, EC 1.11.1.6). Catalysed by catalase: katA (NCTC11468_01832).
  Nicotinate D-ribonucleotide <=> Nicotinate. Nicotinate D-ribonucleotide + Diphosphate + ADP + Orthophosphate <=> Nicotinate + 5-Phospho-alpha-D-ribose 1-diphosphate + ATP + H2O + H+ (R01724, EC 6.3.4.21). Catalysed by nicotinate phosphoribosyltransferase: pncB (NCTC11468_01376).
  Nicotinate <=> Nicotinamide. Nicotinamide + H2O <=> Nicotinate + Ammonia (R01268, EC 3.5.1.19). Catalysed by nicotinamidase/pyrazinamidase: NCTC11468_00759.
  Nicotinate D-ribonucleotide <=> Deamino-NAD+. Deamino-NAD+ + H2O <=> AMP + Nicotinate D-ribonucleotide (R03004, EC 3.6.1.22, 3.6.1.9). Catalysed by NAD+ diphosphatase: nudC (NCTC11468_00201); nucleoside triphosphate diphosphatase: mazG.
  Nicotinate D-ribonucleotide <=> Nicotinate D-ribonucleoside. Nicotinate D-ribonucleotide + H2O <=> Nicotinate D-ribonucleoside + Orthophosphate (R03346, EC 3.1.3.5). Catalysed by 5'-nucleotidase: nagD; 5'/3'-nucleotidase: surE.
  Nicotinate D-ribonucleoside <=> Nicotinate. Nicotinate D-ribonucleoside + Orthophosphate <=> Nicotinate + alpha-D-Ribose 1-phosphate + H+ (R02295, EC 2.4.2.1). Catalysed by purine-nucleoside phosphorylase: deoD.
  NAD+ <=> NADP+. ATP + NAD+ <=> ADP + NADP+ (R00104, EC 2.7.1.23). Catalysed by NAD+ kinase: ppnK (NCTC11468_02854).
  NAD+ <=> NADP+. NADPH + NAD+ <=> NADP+ + NADH (R00112, EC 1.6.1.1). Catalysed by NAD(P) transhydrogenase: sthA (NCTC11468_03668).
  NAD+ <=> Nicotinamide. NAD+ + Histone N6-acetyl-L-lysine + H2O <=> Nicotinamide + Histone-L-lysine + O-Acetyl-ADP-ribose + H+ (R10633, EC 2.3.1.286). Catalysed by NAD-dependent protein deacetylase/lipoamidase: cobB (NCTC11468_01526).
  NAD+ <=> Nicotinamide. NAD+ + Protein N6-acetyl-L-lysine + H2O <=> Nicotinamide + Protein lysine + O-Acetyl-ADP-ribose + H+ (R10634, EC 2.3.1.286). Catalysed by NAD-dependent protein deacetylase/lipoamidase: cobB.
  dGDP <=> dGTP. dGTP + Pyruvate <=> dGDP + Phosphoenolpyruvate (R01858, EC 2.7.1.40). Catalysed by pyruvate kinase: pykF, pykA.
  dGDP <=> dGMP. ATP + dGMP <=> ADP + dGDP (R02090, EC 2.7.4.8). Catalysed by guanylate kinase: gmk.
  dCDP <=> dCMP. ATP + dCMP <=> ADP + dCDP (R01665, EC 2.7.4.25). Catalysed by CMP/dCMP kinase: cmk.
  L-Alanine <=> D-Alanine (R00401, EC 5.1.1.1). Catalysed by alanine racemase: dadX (NCTC11468_02064).
  L-Citrulline <=> L-Arginine. L-Arginine + H2O <=> L-Citrulline + Ammonia (R00552, EC 3.5.3.6). Catalysed by arginine deiminase: arcA_1 (NCTC11468_00355).
  4-Guanidinobutanamide <=> 4-Guanidinobutanoate. 4-Guanidinobutanamide + H2O <=> 4-Guanidinobutanoate + Ammonia (R03180, EC 3.5.1.4). Catalysed by amidase: NCTC11468_00689, gatA_4.
  Indole <=> L-Tryptophan. L-Serine + Indole <=> L-Tryptophan + H2O (R00674, EC 4.2.1.20). Catalysed by tryptophan synthase alpha chain: trpA; tryptophan synthase beta chain: trpB_1.
  3-Dehydroshikimate <=> Shikimate. Shikimate + PQQ <=> 3-Dehydroshikimate + PQQH2 (R02415, EC 1.1.5.8). Catalysed by quinate dehydrogenase (quinone): quiA_2 (NCTC11468_02742).
  Pyridoxal phosphate <=> Pyridoxamine phosphate. Pyridoxamine phosphate + H2O + Oxygen <=> Pyridoxal phosphate + Ammonia + Hydrogen peroxide (R00277, EC 1.4.3.5). Catalysed by pyridoxamine 5'-phosphate oxidase: pdxH.
  Pyridoxamine phosphate <=> Pyridoxamine. ATP + Pyridoxamine <=> ADP + Pyridoxamine phosphate (R02493, EC 2.7.1.35). Catalysed by pyridoxine kinase: pdxY.
  D-Glucono-1,5-lactone <=> D-Glucose. D-Glucose + Quinone <=> D-Glucono-1,5-lactone + Hydroquinone (R00305, EC 1.1.5.9). Catalysed by glucose dehydrogenase: NCTC11468_03835.
  D-Glucono-1,5-lactone <=> beta-D-Glucose. beta-D-Glucose + NAD+ <=> D-Glucono-1,5-lactone + NADH + H+ (R01520, EC 1.1.1.47). Catalysed by glucose 1-dehydrogenase: NCTC11468_00463.
  D-Glucono-1,5-lactone <=> beta-D-Glucose. beta-D-Glucose + NADP+ <=> D-Glucono-1,5-lactone + NADPH + H+ (R01521, EC 1.1.1.47). Catalysed by glucose 1-dehydrogenase: NCTC11468_00463.
  D-Glucono-1,5-lactone <=> D-Glucose. D-Glucose + Ubiquinone <=> D-Glucono-1,5-lactone + Ubiquinol (R06620, EC 1.1.5.2). Catalysed by quinoprotein glucose dehydrogenase: gcd (NCTC11468_03349), sldA_1 (NCTC11468_03630).
  D-Gluconic acid <=> 6-Phospho-D-gluconate. ATP + D-Gluconic acid <=> ADP + 6-Phospho-D-gluconate (R01737, EC 2.7.1.12). Catalysed by gluconokinase: gntK_2 (NCTC11468_00051), gntK_3 (NCTC11468_01728).
  O-Phospho-L-serine <=> L-Cysteine. O-Phospho-L-serine + Hydrogen sulfide <=> L-Cysteine + Orthophosphate (R07274, EC 2.5.1.47). Catalysed by cysteine synthase: cysM_1, cysK.
  Thiamine <=> Thiamin monophosphate. ATP + Thiamine <=> ADP + Thiamin monophosphate (R02134, EC 2.7.1.89). Catalysed by thiamine kinase: thiK (NCTC11468_01515).
  Thymine <=> Thymidine. Thymidine + Orthophosphate <=> Thymine + 2-Deoxy-D-ribose 1-phosphate (R01570, EC 2.4.2.2, 2.4.2.4). Catalysed by thymidine phosphorylase: deoA (NCTC11468_00645); purine/pyrimidine-nucleoside phosphorylase: NCTC11468_01011.
  Thymidine <=> dTMP. ATP + Thymidine <=> ADP + dTMP (R01567, EC 2.7.1.21). Catalysed by thymidine kinase: tdk (NCTC11468_02039).
  dTTP <=> dTMP. dTTP + H2O <=> dTMP + Diphosphate (R11323, EC 3.6.1.9, 3.6.1.-). Catalysed by nucleoside triphosphate diphosphatase: mazG; nucleoside triphosphate pyrophosphatase: yhdE_1.
  dTMP <=> Thymine. dTMP + H2O <=> Thymine + 2-Deoxy-D-ribose 1-phosphate (R12956, EC 3.2.2.10). Catalysed by pyrimidine/purine-5'-nucleotide nucleosidase: ygdH.
  Thymidine <=> dTMP. dTMP + H2O <=> Thymidine + Orthophosphate (R01569, EC 3.1.3.5, 3.1.3.89, 3.1.3.-). Catalysed by 5'-nucleotidase: nagD; 5'/3'-nucleotidase: surE; 5'-nucleotidase: NCTC11468_01548; 5'-deoxynucleotidase: yfbR; pyrimidine 5'-nucleotidase: yjjG.
  7,8-Diaminononanoate <=> 8-Amino-7-(carboxyamino)nonanoate. 7,8-Diaminononanoate + CO2 <=> 8-Amino-7-(carboxyamino)nonanoate (R12933, EC 6.3.3.3). Catalysed by dethiobiotin synthetase: bioD1_1, bioD1_2.
  Biotin <=> Biotinyl-5'-AMP. ATP + Biotin <=> Diphosphate + Biotinyl-5'-AMP (R01074, EC 6.3.4.15). Catalysed by BirA family transcriptional regulator, biotin operon repressor / biotin---[acetyl-CoA-carboxylase] ligase: birA_2 (NCTC11468_00174).
  Biotinyl-5'-AMP <=> Holo-[carboxylase]. Biotinyl-5'-AMP + Apo-[carboxylase] <=> AMP + Holo-[carboxylase] (R05145, EC 6.3.4.15). Catalysed by BirA family transcriptional regulator, biotin operon repressor / biotin---[acetyl-CoA-carboxylase] ligase: birA_2.
  (S)-Allantoin <=> (R)(-)-Allantoin (R03925, EC 5.1.99.3). Catalysed by allantoin racemase: NCTC11468_01461.
  Allantoate <=> (S)-Ureidoglycine. Allantoate + H2O <=> (S)-Ureidoglycine + Ammonia + CO2 (R02423, EC 3.5.3.9). Catalysed by allantoate deiminase: hyuC (NCTC11468_02963).
  HCO3- <=> CO2. HCO3- + H+ <=> CO2 + H2O (R10092, EC 4.2.1.1). Catalysed by carbonic anhydrase: cynT (NCTC11468_01892).
  (S)-Ureidoglycolate <=> Oxalureate. (S)-Ureidoglycolate + NAD+ <=> Oxalureate + NADH + H+ (R02935, EC 1.1.1.350). Catalysed by ureidoglycolate dehydrogenase (NAD+): allD (NCTC11468_00687).
  (S)-Ureidoglycolate <=> Oxalureate. (S)-Ureidoglycolate + NADP+ <=> Oxalureate + NADPH + H+ (R02936, EC 1.1.1.154). Catalysed by ureidoglycolate dehydrogenase (NAD+): allD.
  (S)-Ureidoglycine <=> Glycine. (S)-Ureidoglycine + Glyoxylate <=> Glycine + Oxalureate (R10908, EC 2.6.1.112). Catalysed by (S)-ureidoglycine---glyoxylate transaminase: pucG (NCTC11468_02964).
  Tetrahydrobiopterin <=> 7,8-Dihydrobiopterin. Tetrahydrobiopterin + NADP+ <=> 7,8-Dihydrobiopterin + NADPH + H+ (R11765, EC 1.5.1.3). Catalysed by dihydrofolate reductase: folA.
  O-Acetyl-L-serine <=> S-Sulfo-L-cysteine. O-Acetyl-L-serine + Thiosulfate <=> S-Sulfo-L-cysteine + Acetate (R03132, EC 2.5.1.144). Catalysed by S-sulfo-L-cysteine synthase (O-acetyl-L-serine-dependent): cysM_2 (NCTC11468_02701).
  Naringenin <=> Naringenin 7-O-beta-D-glucoside. Naringenin 7-O-beta-D-glucoside + H2O <=> Naringenin + beta-D-Glucose (R13081, EC 3.2.1.21). Catalysed by beta-glucosidase: bglX_3.
  L-2,4-Diaminobutanoate <=> 1,3-Diaminopropane. L-2,4-Diaminobutanoate <=> 1,3-Diaminopropane + CO2 (R07650, EC 4.1.1.86). Catalysed by L-2,4-diaminobutyrate decarboxylase: ddc (NCTC11468_01910).
  (S)-4-Hydroxymandelonitrile <=> Dhurrin. Dhurrin + H2O <=> (S)-4-Hydroxymandelonitrile + beta-D-Glucose (R10035, EC 3.2.1.21). Catalysed by beta-glucosidase: bglX_3.
  Reduced FMN <=> FMN. Reduced FMN + NADP+ <=> FMN + NADPH + H+ (R05706, EC 1.5.1.38). Catalysed by FMN reductase: ssuE.
  Reduced FMN <=> Prenylated FMNH2. Dimethylallyl phosphate + Reduced FMN <=> Prenylated FMNH2 + Orthophosphate (R11225, EC 2.5.1.129). Catalysed by flavin prenyltransferase: pad1.
  S-(Hydroxymethyl)glutathione <=> S-Formylglutathione. S-(Hydroxymethyl)glutathione + NAD+ <=> S-Formylglutathione + NADH + H+ (R06983, EC 1.1.1.284). Catalysed by S-(hydroxymethyl)glutathione dehydrogenase / alcohol dehydrogenase: frmA.
  S-Formylglutathione <=> Formate. S-Formylglutathione + H2O <=> Formate + Glutathione (R00527, EC 3.1.2.12). Catalysed by S-formylglutathione hydrolase: yeiG_2 (NCTC11468_02435).
  Molybdoenzyme molybdenum cofactor <=> Guanylyl molybdenum cofactor. Molybdoenzyme molybdenum cofactor + GTP <=> Guanylyl molybdenum cofactor + Diphosphate (R11581, EC 2.7.7.77). Catalysed by molybdenum cofactor guanylyltransferase: mobA (NCTC11468_03770).
  Molybdoenzyme molybdenum cofactor <=> Cytidylyl molybdenum cofactor. Molybdoenzyme molybdenum cofactor + CTP <=> Cytidylyl molybdenum cofactor + Diphosphate (R11582, EC 2.7.7.76). Catalysed by molybdenum cofactor cytidylyltransferase: NCTC11468_02207.
  5-Oxoproline <=> L-Glutamate. ATP + 5-Oxoproline + 2 H2O <=> ADP + Orthophosphate + L-Glutamate (R00251, EC 3.5.2.9). Catalysed by 5-oxoprolinase (ATP-hydrolysing) subunit A: ybgL (NCTC11468_01203), NCTC11468_02238; 5-oxoprolinase (ATP-hydrolysing) subunit B: kipI_1 (NCTC11468_01201); 5-oxoprolinase (ATP-hydrolysing) subunit C: NCTC11468_01202.
  Propanoate <=> Propanoyl-CoA. ATP + Propanoate + CoA <=> AMP + Diphosphate + Propanoyl-CoA (R00925, EC 6.2.1.1). Catalysed by acetyl-CoA synthetase: acs.
  Propanoate <=> Propanoyl phosphate. ATP + Propanoate <=> ADP + Propanoyl phosphate (R01353, EC 2.7.2.1). Catalysed by acetate kinase: ackA_1, ackA_2.
  D-Tagatose 6-phosphate <=> D-Tagatose 1,6-bisphosphate. D-Tagatose 6-phosphate + ATP <=> D-Tagatose 1,6-bisphosphate + ADP (R03236, EC 2.7.1.11). Catalysed by 6-phosphofructokinase 1: pfkA.
  D-Tagatose 6-phosphate <=> D-Tagatose 1,6-bisphosphate. CTP + D-Tagatose 6-phosphate <=> CDP + D-Tagatose 1,6-bisphosphate (R03237, EC 2.7.1.11). Catalysed by 6-phosphofructokinase 1: pfkA.
  D-Tagatose 6-phosphate <=> D-Tagatose 1,6-bisphosphate. UTP + D-Tagatose 6-phosphate <=> UDP + D-Tagatose 1,6-bisphosphate (R03238, EC 2.7.1.11). Catalysed by 6-phosphofructokinase 1: pfkA.
  D-Tagatose 6-phosphate <=> D-Tagatose 1,6-bisphosphate. ITP + D-Tagatose 6-phosphate <=> IDP + D-Tagatose 1,6-bisphosphate (R03239, EC 2.7.1.11). Catalysed by 6-phosphofructokinase 1: pfkA.
  myo-Inositol 4-phosphate <=> myo-Inositol. myo-Inositol 4-phosphate + H2O <=> myo-Inositol + Orthophosphate (R01186, EC 3.1.3.25). Catalysed by myo-inositol-1(or 4)-monophosphatase: suhB.
  Glycerone <=> Glycerol. Glycerol + NAD+ <=> Glycerone + NADH + H+ (R01034, EC 1.1.1.6). Catalysed by glycerol dehydrogenase: gldA_2 (NCTC11468_02339).
  4-Aminobutyraldehyde <=> 4-Aminobutanoate. 4-Aminobutyraldehyde + NADP+ + H2O <=> 4-Aminobutanoate + NADPH + H+ (R01986, EC 1.2.1.3). Catalysed by aldehyde dehydrogenase (NAD+): puuC_1, puuC_3.
  4-Aminobutyraldehyde <=> 4-Aminobutanoate. 4-Aminobutyraldehyde + NAD+ + H2O <=> 4-Aminobutanoate + NADH + H+ (R02549, EC 1.2.1.3). Catalysed by aldehyde dehydrogenase (NAD+): puuC_1, puuC_3.
  Putrescine <=> N-Acetylputrescine. Acetyl-CoA + Putrescine <=> CoA + N-Acetylputrescine (R01154, EC 2.3.1.57). Catalysed by diamine N-acetyltransferase: speG_2 (NCTC11468_02977).
  3,4-Dihydroxymandelaldehyde <=> 3,4-Dihydroxyphenylethyleneglycol. 3,4-Dihydroxyphenylethyleneglycol + NAD+ <=> 3,4-Dihydroxymandelaldehyde + NADH + H+ (R04880, EC 1.1.1.1). Catalysed by S-(hydroxymethyl)glutathione dehydrogenase / alcohol dehydrogenase: frmA; acetaldehyde dehydrogenase / alcohol dehydrogenase: adhE; alcohol dehydrogenase, propanol-preferring: adhA.
  L-Glutamate 5-semialdehyde <=> L-Glutamate. L-Glutamate 5-semialdehyde + NAD+ + H2O <=> L-Glutamate + NADH + H+ (R00245, EC 1.2.1.88). Catalysed by RHH-type transcriptional regulator, proline utilization regulon repressor / proline dehydrogenase / delta 1-pyrroline-5-carboxylate dehydrogenase: putA.
  3'-Phosphoadenylyl sulfate <=> Adenylyl sulfate. 3'-Phosphoadenylyl sulfate + H2O <=> Adenylyl sulfate + Orthophosphate (R00508, EC 3.1.3.7). Catalysed by 3'(2'), 5'-bisphosphate nucleotidase: cysQ (NCTC11468_03256).
  UDP-L-arabinose <=> UDP-L-arabinofuranose (R09009, EC 5.4.99.9). Catalysed by UDP-galactopyranose mutase: rfbD_2.
  Raffinose <=> Melibiose. Raffinose + H2O <=> Melibiose + D-Fructose (R02410, EC 3.2.1.26). Catalysed by beta-fructofuranosidase: sacA_1, sacA_2.
  Stachyose <=> D-Gal alpha 1->6D-Gal alpha 1->6D-Glucose. Stachyose + H2O <=> D-Gal alpha 1->6D-Gal alpha 1->6D-Glucose + D-Fructose (R03635, EC 3.2.1.26). Catalysed by beta-fructofuranosidase: sacA_1, sacA_2.
  sn-Glycerol 3-phosphate <=> Glycerone phosphate. sn-Glycerol 3-phosphate + NAD+ <=> Glycerone phosphate + NADH + H+ (R00842, EC 1.1.1.94). Catalysed by glycerol-3-phosphate dehydrogenase (NAD(P)+): gpsA (NCTC11468_03710).
  sn-Glycerol 3-phosphate <=> Glycerone phosphate. sn-Glycerol 3-phosphate + NADP+ <=> Glycerone phosphate + NADPH + H+ (R00844, EC 1.1.1.94). Catalysed by glycerol-3-phosphate dehydrogenase (NAD(P)+): gpsA.
  sn-Glycerol 3-phosphate <=> Glycerol. ATP + Glycerol <=> ADP + sn-Glycerol 3-phosphate (R00847, EC 2.7.1.30). Catalysed by glycerol kinase: glpK_1 (NCTC11468_03693), glpK_2 (NCTC11468_03694).
  sn-Glycerol 3-phosphate <=> Glycerone phosphate. sn-Glycerol 3-phosphate + FAD <=> Glycerone phosphate + FADH2 (R00848, EC 1.1.5.3). Catalysed by glycerol-3-phosphate dehydrogenase: glpD (NCTC11468_00058).
  sn-Glycerol 3-phosphate <=> 1-Acyl-sn-glycerol 3-phosphate. Acyl phosphate + sn-Glycerol 3-phosphate <=> 1-Acyl-sn-glycerol 3-phosphate + Orthophosphate (R12241, EC 2.3.1.275). Catalysed by acyl phosphate:glycerol-3-phosphate acyltransferase: plsY (NCTC11468_00585).
  1-Organyl-2-lyso-sn-glycero-3-phosphocholine <=> 1-Radyl-2-acyl-sn-glycero-3-phosphocholine. 1-Radyl-2-acyl-sn-glycero-3-phosphocholine + H2O <=> 1-Organyl-2-lyso-sn-glycero-3-phosphocholine + Carboxylate (R07387, EC 3.1.1.4). Catalysed by phospholipase A1/A2: pldA.
  1,2-Diacyl-sn-glycerol <=> Phosphatidate. ATP + 1,2-Diacyl-sn-glycerol <=> ADP + Phosphatidate (R02240, EC 2.7.1.107). Catalysed by diacylglycerol kinase (ATP): dgkA (NCTC11468_03417).
  N-Acetyl-D-glucosamine 6-phosphate <=> D-Glucosamine 6-phosphate. N-Acetyl-D-glucosamine 6-phosphate + H2O <=> D-Glucosamine 6-phosphate + Acetate (R02059, EC 3.5.1.25). Catalysed by N-acetylglucosamine-6-phosphate deacetylase: nagA (NCTC11468_01182).
  N-Acetyl-D-glucosamine 6-phosphate <=> N-Acetylmuramic acid 6-phosphate. (R)-Lactate + N-Acetyl-D-glucosamine 6-phosphate <=> N-Acetylmuramic acid 6-phosphate + H2O (R08555, EC 4.2.1.126). Catalysed by N-acetylmuramic acid 6-phosphate etherase: murQ (NCTC11468_03337).
  3-(Methylthio)propanoate <=> 1,2-Dihydroxy-5-(methylthio)pent-1-en-3-one. 1,2-Dihydroxy-5-(methylthio)pent-1-en-3-one + Oxygen <=> 3-(Methylthio)propanoate + Formate + CO (R07363, EC 1.13.11.53). Catalysed by 1,2-dihydroxy-3-keto-5-methylthiopentene dioxygenase: mtnD.
  1-Aminocyclopropane-1-carboxylate <=> 2-Oxobutanoate. 1-Aminocyclopropane-1-carboxylate + H2O <=> 2-Oxobutanoate + Ammonia (R00997, EC 3.5.99.7). Catalysed by 1-aminocyclopropane-1-carboxylate deaminase: acdS (NCTC11468_02224).
  Phytic acid <=> Inositol 1,2,3,5,6-pentakisphosphate. Phytic acid + H2O <=> Inositol 1,2,3,5,6-pentakisphosphate + Orthophosphate (R03372, EC 3.1.3.26). Catalysed by 4-phytase / acid phosphatase: appA.
  Globotriaosylceramide <=> Globoside. H2O + Globoside <=> N-Acetyl-D-galactosamine + Globotriaosylceramide (R05963, EC 3.2.1.52). Catalysed by hexosaminidase: chb_2.
  GM3 <=> GM2. GM2 + H2O <=> GM3 + N-Acetyl-D-galactosamine (R06004, EC 3.2.1.52). Catalysed by hexosaminidase: chb_2.
  Pectate <=> D-Galacturonate. Pectate + H2O <=> D-Galacturonate + Pectate (R01982, EC 3.2.1.15). Catalysed by polygalacturonase: pehA.
  Pectate <=> 4-(4-Deoxy-alpha-D-gluc-4-enuronosyl)-D-galacturonate. Pectate <=> 4-(4-Deoxy-alpha-D-gluc-4-enuronosyl)-D-galacturonate + Pectate (R02361, EC 4.2.2.2). Catalysed by pectate lyase: pnl (NCTC11468_02262).
  CDP-diacylglycerol <=> Phosphatidylglycerophosphate. CDP-diacylglycerol + sn-Glycerol 3-phosphate <=> CMP + Phosphatidylglycerophosphate (R01801, EC 2.7.8.5). Catalysed by CDP-diacylglycerol---glycerol-3-phosphate 3-phosphatidyltransferase: pgsA (NCTC11468_01415).
  Phosphatidylglycerophosphate <=> Phosphatidylglycerol. Phosphatidylglycerophosphate + H2O <=> Phosphatidylglycerol + Orthophosphate (R02029, EC 3.1.3.27). Catalysed by phosphatidylglycerophosphatase A: pgpA (NCTC11468_01041); phosphatidylglycerophosphatase B: pgpB (NCTC11468_01997).
  Cardiolipin <=> Phosphatidylglycerol. 2 Phosphatidylglycerol <=> Cardiolipin + Glycerol (R07390, EC 2.7.8.-). Catalysed by cardiolipin synthase A/B: cls_2 (NCTC11468_02028).
  D-Glucose 6-phosphate <=> D-Glucose. ATP + D-Glucose <=> ADP + D-Glucose 6-phosphate (R00299, EC 2.7.1.2). Catalysed by glucokinase: glk.
  D-Glucose 6-phosphate <=> D-Fructose 6-phosphate (R00771, EC 5.3.1.9). Catalysed by glucose-6-phosphate isomerase: pgi.
  Lactosylceramide sulfate <=> Gangliotriaosylceramide-II3 sulfate. Gangliotriaosylceramide-II3 sulfate + H2O <=> Lactosylceramide sulfate + N-Acetyl-D-galactosamine (R12963, EC 3.2.1.52). Catalysed by hexosaminidase: chb_2.
  Glutathione <=> Cys-Gly. Glutathione + H2O <=> Cys-Gly + L-Glutamate (R00494, EC 3.4.19.13). Catalysed by gamma-glutamyltranspeptidase / glutathione hydrolase: ggt (NCTC11468_00230).
  Cys-Gly <=> Glycine + L-Cysteine. Cys-Gly + H2O <=> L-Cysteine + Glycine (R00899, EC 3.4.11.1, 3.4.11.2, 3.4.11.23, 3.4.13.-). Catalysed by leucyl aminopeptidase: pepA (NCTC11468_00374); aminopeptidase N: pepN (NCTC11468_01377); dipeptidase D: pepD (NCTC11468_02948); PepB aminopeptidase: pepB (NCTC11468_02802).
  Glutathione <=> (5-L-Glutamyl)-L-amino acid. Glutathione + L-Amino acid <=> Cys-Gly + (5-L-Glutamyl)-L-amino acid (R01262, EC 2.3.2.2). Catalysed by gamma-glutamyltranspeptidase / glutathione hydrolase: ggt.
  Glutathione <=> R-S-Glutathione. RX + Glutathione <=> Halide + R-S-Glutathione (R03522, EC 2.5.1.18). Catalysed by glutathione S-transferase: sspA_2 (NCTC11468_02345).
  R-S-Glutathione <=> R-S-Cysteinylglycine. R-S-Glutathione + H2O <=> R-S-Cysteinylglycine + L-Glutamate (R03916, EC 2.3.2.2). Catalysed by gamma-glutamyltranspeptidase / glutathione hydrolase: ggt.

Name of this pathway: Metabolic pathways - Tatumella ptyseos
KEGG pathway tpty01100
